One subsystem of EMBL GEMs Campylobacter fetus subsp testudinum 03 427, a genome-scale metabolic model of Campylobacter fetus subsp testudinum 03 427: 17 reactions and 17 genes.
The model file names no subsystems; reactions are grouped by the subsystem or pathway that their identifiers have in BiGG, VMH, KEGG or MetaCyc, so a group may be only a fragment of its pathway.

1. Adenylosuccinate synthase, EC 6.3.4.4
   L-Aspartate + GTP + IMP -> N6-(1,2-Dicarboxyethyl)-AMP + GDP + 2 H+ + Phosphate  (cytosol)
   Genes: WP_023384429.1

2. Adenylsuccinate lyase, EC 4.3.2.2
   N6-(1,2-Dicarboxyethyl)-AMP <-> AMP + Fumarate  (cytosol)
   Genes: WP_023385001.1 or WP_023386324.1

3. Adenylosuccinate lyase, EC 4.3.2.2
   (S)-2-[5-Amino-1-(5-phospho-D-ribosyl)imidazole-4-carboxamido]succinate <-> 5-Amino-1-(5-Phospho-D-ribosyl)imidazole-4-carboxamide + Fumarate  (cytosol)
   Genes: WP_023385001.1 or WP_023386324.1

4. Phosphoribosylaminoimidazolecarboxamide formyltransferase, EC 2.1.2.3
   10-Formyltetrahydrofolate + 5-Amino-1-(5-Phospho-D-ribosyl)imidazole-4-carboxamide <-> 5-Formamido-1-(5-phospho-D-ribosyl)imidazole-4-carboxamide + 5,6,7,8-Tetrahydrofolate  (cytosol)
   Genes: WP_023384673.1

5. IMP cyclohydrolase, EC 3.5.4.10
   H2O + IMP <-> 5-Formamido-1-(5-phospho-D-ribosyl)imidazole-4-carboxamide  (cytosol)
   Genes: WP_023384673.1

6. Phosphoribosylglycinamide formyltransferase, EC 2.1.2.2
   10-Formyltetrahydrofolate + N1-(5-Phospho-D-ribosyl)glycinamide <-> N2-Formyl-N1-(5-phospho-D-ribosyl)glycinamide + H+ + 5,6,7,8-Tetrahydrofolate  (cytosol)
   Genes: WP_023386141.1

7. Phosphoribosylformylglycinamidine synthase, EC 6.3.5.3
   ATP + N2-Formyl-N1-(5-phospho-D-ribosyl)glycinamide + L-Glutamine + H2O -> ADP + 2-(Formamido)-N1-(5-phospho-D-ribosyl)acetamidine + L-Glutamate + H+ + Phosphate  (cytosol)
   Genes: WP_023384670.1 or WP_023385161.1

8. Phosphoribosylaminoimidazole synthase, EC 6.3.3.1
   ATP + 2-(Formamido)-N1-(5-phospho-D-ribosyl)acetamidine -> ADP + 5-amino-1-(5-phospho-D-ribosyl)imidazole + 2 H+ + Phosphate  (cytosol)
   Genes: WP_023385582.1 or WP_023386262.1

9. Aspartate carbamoyltransferase, EC 2.1.3.2
   L-Aspartate + Carbamoyl phosphate -> N-Carbamoyl-L-aspartate + H+ + Phosphate  (cytosol)
   Genes: WP_023385863.1

10. Dihydroorotase, EC 3.5.2.3
   (S)-Dihydroorotate + H2O <-> N-Carbamoyl-L-aspartate + H+  (cytosol)
   Genes: WP_023385864.1

11. IMP dehydrogenase, EC 1.1.1.205
   H2O + IMP + NAD+ -> H+ + NADH + Xanthosine 5'-phosphate  (cytosol)
   Genes: WP_023384730.1

12. GMP synthase, EC 6.3.5.2
   ATP + L-Glutamine + H2O + Xanthosine 5'-phosphate -> AMP + L-Glutamate + GMP + 2 H+ + Diphosphate  (cytosol)
   Genes: WP_023385587.1

13. Orotidine-5'-phosphate decarboxylase, EC 4.1.1.23
   H+ + Orotidine 5'-phosphate -> CO2 + UMP  (cytosol)
   Genes: WP_023385651.1

14. Orotate phosphoribosyltransferase, EC 2.4.2.10
   Orotidine 5'-phosphate + Diphosphate <-> Orotate + 5-Phospho-alpha-D-ribose 1-diphosphate  (cytosol)
   Genes: WP_023386273.1

15. Glutamine phosphoribosyldiphosphate amidotransferase, EC 2.4.2.14
   L-Glutamine + H2O + 5-Phospho-alpha-D-ribose 1-diphosphate -> L-Glutamate + Diphosphate + 5-Phospho-beta-D-ribosylamine  (cytosol)
   Genes: WP_023384336.1

16. Phosphoribosylglycinamide synthase, EC 6.3.4.13
   ATP + Glycine + 5-Phospho-beta-D-ribosylamine <-> ADP + N1-(5-Phospho-D-ribosyl)glycinamide + H+ + Phosphate  (cytosol)
   Genes: WP_023385582.1

17. Phosphoribosylaminoimidazolesuccinocarboxamide synthase, EC 6.3.2.6
   5-amino-1-(5-phospho-D-ribosyl)imidazole-4-carboxylate + L-Aspartate + ATP -> (S)-2-[5-Amino-1-(5-phospho-D-ribosyl)imidazole-4-carboxamido]succinate + ADP + H+ + Phosphate  (cytosol)
   Genes: WP_023385157.1

Genes: WP_023385001.1, WP_023386324.1, WP_023384429.1, WP_023384673.1, WP_023385863.1, WP_023385864.1, WP_023386141.1, WP_023384336.1, WP_023385587.1, WP_023384730.1, WP_023385651.1, WP_023386273.1, WP_023385582.1, WP_023386262.1, WP_023385157.1, WP_023384670.1, WP_023385161.1

Subsystem: Purine and Pyrimidine Biosynthesis